AGORA2 Clostridium tyrobutyricum DSM 2637: Urea cycle
Organism: Clostridium tyrobutyricum DSM 2637
7 reactions and 10 genes.

- Acetyl-CoA + L-glutamate → N-acetyl-L-glutamate(2-) + Coenzyme A + proton in the cytosol. N-acetylglutamate synthase (EC 2.3.1.1), encoded by 1121342.4.1497_19_1.peg or 1121342.4.1497_19_1.peg.
- N(2)-acetyl-L-ornithine + Water ⇌ Acetate + Ornithine in the cytosol. Acetylornithine deacetylase, reversible (EC 3.5.1.14, 3.5.1.16), encoded by 1121342.4.1572_8.peg or 1121342.4.2474_8.peg or 1121342.4.378_8.peg or 1121342.4.427_14.peg.
- Carbamoyl phosphate + Ornithine ⇌ L-citrulline + proton + hydrogenphosphate in the cytosol. ornithine carbamoyltransferase (EC 2.1.3.3), encoded by 1121342.4.1517_21.peg.
- proton + Ornithine → Carbon dioxide + Putrescine in the cytosol. Ornithine Decarboxylase (EC 4.1.1.17), encoded by g.207086.CDS.2145 or g.207086.CDS.2805.
- S-Adenosylmethioninamine + Putrescine → 5-Methylthioadenosine + proton + Spermidine in the cytosol. Spermidine Synthase (EC 2.5.1.16), encoded by g.207086.CDS.2821.
- 2-acetamido-5-oxopentanoate + Nicotinamide adenine dinucleotide phosphate + hydrogenphosphate ⇌ N-acetyl-L-gamma-glutamyl phosphate(3-) + proton + Nicotinamide adenine dinucleotide phosphate - reduced in the cytosol. N-acetyl-g-glutamyl-phosphate reductase (EC 1.2.1.38), encoded by 1121342.4.1498_5.peg.
- L-Glutamate 5-semialdehyde → 1-Pyrroline-5-carboxylate + Water + proton in the cytosol. L-Glutamate 5-Semialdehyde Dehydratase (Spontaneous), no gene assigned.

Genes: 1121342.4.1497_19_1.peg, 1121342.4.1572_8.peg, 1121342.4.2474_8.peg, 1121342.4.378_8.peg, 1121342.4.427_14.peg, 1121342.4.1498_5.peg, 1121342.4.1517_21.peg, g.207086.CDS.2145, g.207086.CDS.2805, g.207086.CDS.2821